Cardiolipin Biosynthesis CL(a-13:0/i-19:0/a-21:0/i-16:0) (SMP0047595, PW048501)

Organism: Homo sapiens
Category: Disease

Summary:
Cardiolipin (CL) is an important component of the inner mitochondrial membrane where it constitutes about 20% of the total lipid composition. It is essential for the optimal function of numerous enzymes that are involved in mitochondrial energy metabolism. (Wikipedia) Cardiolipin biosynthesis occurs mainly in the mitochondria, but there also exists an alternative synthesis route for CDP-diacylglycerol that takes place in the endoplasmic reticulum. This second route may supplement this pathway. All membrane-localized enzymes are coloured dark green in the image. First, dihydroxyacetone phosphate (or glycerone phosphate) from glycolysis is used by the cytosolic enzyme glycerol-3-phosphate dehydrogenase [NAD(+)] to synthesize sn-glycerol 3-phosphate. Second, the mitochondrial outer membrane enzyme glycerol-3-phosphate acyltransferase esterifies an acyl-group to the sn-1 position of sn-glycerol 3-phosphate to form 1-acyl-sn-glycerol 3-phosphate (lysophosphatidic acid or LPA). Third, the enzyme 1-acyl-sn-glycerol-3-phosphate acyltransferase converts LPA into phosphatidic acid (PA or 1,2-diacyl-sn-glycerol 3-phosphate) by esterifying an acyl-group to the sn-2 position of the glycerol backbone. PA is then transferred to the inner mitochondrial membrane to continue cardiolipin synthesis. Fourth, magnesium-dependent phosphatidate cytidylyltransferase catalyzes the conversion of PA into CDP-diacylglycerol. Fifth, CDP-diacylglycerol--glycerol-3-phosphate 3-phosphatidyltransferase synthesizes phosphatidylglycerophosphate (PGP). Sixth, phosphatidylglycerophosphatase and protein-tyrosine phosphatase dephosphorylates PGP to form phosphatidylglycerol (PG). Last, cardiolipin synthase catalyzes the synthesis of cardiolipin by transferring a phosphatidyl group from a second CDP-diacylglycerol to PG. It requires a divalent metal cation cofactor. Newly synthesized cardiolipins undergo remodeling, a process carried out by the enzyme tafazzin. A mutated tafazzin gene disrupts this post-synthetic remodeling and causes Barth syndrome (BTHS), an X-linked human disease (PMID: 16973164). BTHS patients seem to lack acyl specificity and consequently, many potential cardiolipin species can exist (PMID: 16226238).

Proteins:
Phosphatidate cytidylyltransferase 2 (CDS2, O95674); Cardiolipin synthase (CRLS1, Q9UJA2); CDP-diacylglycerol--glycerol-3-phosphate 3-phosphatidyltransferase, mitochondrial (PGS1, Q32NB8); Glycerol-3-phosphate acyltransferase 1, mitochondrial (GPAM, Q9HCL2); Glycerol-3-phosphate dehydrogenase [NAD(+)], cytoplasmic (GPD1, P21695); Phosphatidylglycerophosphatase and protein-tyrosine phosphatase 1 (PTPMT1, Q8WUK0); 1-acyl-sn-glycerol-3-phosphate acyltransferase epsilon (AGPAT5, Q9NUQ2)

Metabolites:
Anteisotridecanoyl-CoA; CDP-DG(a-13:0/i-19:0); CDP-DG(a-21:0/i-16:0); CL(a-13:0/i-19:0/a-21:0/i-16:0); Coenzyme A; Cytidine monophosphate; Cytidine triphosphate; Dihydroxyacetone phosphate; Glycerol 3-phosphate; Hydrogen Ion; Isononadecanoyl-CoA; LPA(a-13:0/0:0); NAD; NADH; PA(a-13:0/i-19:0); PG(a-13:0/i-19:0); PGP(a-13:0/i-19:0); Phosphate; Pyrophosphate; Water

Reactions and transport:
1. NADH + Dihydroxyacetone phosphate + Hydrogen Ion => NAD + Glycerol 3-phosphate; catalysed by Glycerol-3-phosphate dehydrogenase [NAD(+)], cytoplasmic (GPD1)
2. Anteisotridecanoyl-CoA + Glycerol 3-phosphate => Coenzyme A + LPA(a-13:0/0:0); catalysed by Glycerol-3-phosphate acyltransferase 1, mitochondrial (GPAM)
3. LPA(a-13:0/0:0) + Isononadecanoyl-CoA => Coenzyme A + PA(a-13:0/i-19:0); catalysed by 1-acyl-sn-glycerol-3-phosphate acyltransferase epsilon (AGPAT5)
4. Cytidine triphosphate + PA(a-13:0/i-19:0) => CDP-DG(a-13:0/i-19:0) + Pyrophosphate; catalysed by Phosphatidate cytidylyltransferase 2 (CDS2); EC 2.7.7.41
5. CDP-DG(a-13:0/i-19:0) + Glycerol 3-phosphate => Cytidine monophosphate + PGP(a-13:0/i-19:0); catalysed by CDP-diacylglycerol--glycerol-3-phosphate 3-phosphatidyltransferase, mitochondrial (PGS1); EC 2.7.8.5
6. Water + PGP(a-13:0/i-19:0) => PG(a-13:0/i-19:0) + Phosphate; catalysed by Phosphatidylglycerophosphatase and protein-tyrosine phosphatase 1 (PTPMT1)
7. PG(a-13:0/i-19:0) + CDP-DG(a-21:0/i-16:0) => Cytidine monophosphate + CL(a-13:0/i-19:0/a-21:0/i-16:0); catalysed by Cardiolipin synthase (CRLS1)

Linked pathways:
Glycolysis via Dihydroxyacetone phosphate

References:
PMID 16678169, PMID 21173190, PMID 22409430, PMID 18238778, PMID 16460752, PMID 24549054, PMID 7772607, PMID 14702039, PMID 17974005